Path2Models BMID000000140706: Styrene degradation
Organism: Uncultured methanogenic archaeon RC-I
1 reaction and 1 gene.
The model assigns no subsystems; reactions are grouped by the KEGG pathway of their KEGG reaction, so a group may be only a fragment of its pathway. Arrows are two-way because the pipeline did not curate directions.

1. 4-fumarylacetoacetate fumarylhydrolase (MNXR2339_i), EC 3.7.1.2
   H2O + 4-fumarylacetoacetate(2-) <-> H(+) + acetoacetate + fumarate(2-)  (intracellular)
   Genes: MetaCyc_GH5P_2569_MONOMER
   KEGG R01364